Cardiolipin Biosynthesis CL(18:1(9Z)/18:4(6Z,9Z,12Z,15Z)/22:5(4Z,7Z,10Z,13Z,16Z)/22:5(7Z,10Z,13Z,16Z,19Z)) (PW298177)

Organism: Mus musculus
Category: Metabolic
Propagated by homology from PW216804

Description
Cardiolipin (CL) is an important component of the inner mitochondrial membrane where it constitutes about 20% of the total lipid composition. It is essential for the optimal function of numerous enzymes that are involved in mitochondrial energy metabolism (Wikipedia). Cardiolipin biosynthesis occurs mainly in the mitochondria, but there also exists an alternative synthesis route for CDP-diacylglycerol that takes place in the endoplasmic reticulum. This second route may supplement this pathway. All membrane-localized enzymes are coloured dark green in the image. First, dihydroxyacetone phosphate (or glycerone phosphate) from glycolysis is used by the cytosolic enzyme glycerol-3-phosphate dehydrogenase [NAD(+)] to synthesize sn-glycerol 3-phosphate. Second, the mitochondrial outer membrane enzyme glycerol-3-phosphate acyltransferase esterifies an acyl-group to the sn-1 position of sn-glycerol 3-phosphate to form 1-acyl-sn-glycerol 3-phosphate (lysophosphatidic acid or LPA). Third, the enzyme 1-acyl-sn-glycerol-3-phosphate acyltransferase converts LPA into phosphatidic acid (PA or 1,2-diacyl-sn-glycerol 3-phosphate) by esterifying an acyl-group to the sn-2 position of the glycerol backbone. PA is then transferred to the inner mitochondrial membrane to continue cardiolipin synthesis. Fourth, magnesium-dependent phosphatidate cytidylyltransferase catalyzes the conversion of PA into CDP-diacylglycerol. Fifth, CDP-diacylglycerol--glycerol-3-phosphate 3-phosphatidyltransferase synthesizes phosphatidylglycerophosphate (PGP). Sixth, phosphatidylglycerophosphatase and protein-tyrosine phosphatase dephosphorylates PGP to form phosphatidylglycerol (PG). Last, cardiolipin synthase catalyzes the synthesis of cardiolipin by transferring a phosphatidyl group from a second CDP-diacylglycerol to PG. It requires a divalent metal cation cofactor.

Proteins
Glycerol-3-phosphate dehydrogenase [NAD(+)], cytoplasmic (Gpd1, P13707); Glycerol-3-phosphate dehydrogenase [NAD(+)], cytoplasmic (Gpd1, Q5DTS5); 1-Acyl-sn-glycerol-3-phosphate acyltransferase epsilon (Agpat5, Q9D1E8); 1-acyl-sn-glycerol-3-phosphate acyltransferase epsilon (Agpat5, Q8CGN6); Phosphatidate cytidylyltransferase 2 (Cds2, Q99L43); Phosphatidate cytidylyltransferase 2 (Cds2, Q6NSU1); CDP-diacylglycerol--glycerol-3-phosphate 3-phosphatidyltransferase, mitochondrial (Pgs1, Q8BHF7); CDP-diacylglycerol--glycerol-3-phosphate 3-phosphatidyltransferase, mitochondrial (Pgs1, Q8R4R7); Phosphatidylglycerophosphatase and protein-tyrosine phosphatase 1 (Ptpmt1, Q66GT5); Phosphatidylglycerophosphatase and protein-tyrosine phosphatase 1 (Ptpmt1, Q9D622); Glycerol-3-phosphate acyltransferase; Cardiolipin synthase

Genes in the diagram
Gpam, Crls1

Metabolites
CDP-DG(22:5(4Z,7Z,10Z,13Z,16Z)/22:5(7Z,10Z,13Z,16Z,19Z)); Coenzyme A; Cytidine monophosphate; Cytidine triphosphate; Dihydroxyacetone phosphate; Glycerol 3-phosphate; Hydrogen Ion; LysoPA(18:1(9Z)/0:0); NAD; NADH; Oleoyl-CoA; PA(18:1(9Z)/18:4(6Z,9Z,12Z,15Z)); PG(16:0/16:0); Phosphate; Pyrophosphate; Stearidonoyl-CoA; Water

Reactions among these elements
1. Dihydroxyacetone phosphate + NADH => Glycerol 3-phosphate + NAD; catalysed by Glycerol-3-phosphate dehydrogenase [NAD(+)], cytoplasmic (Gpd1)
2. Oleoyl-CoA + Glycerol 3-phosphate => Coenzyme A + LysoPA(18:1(9Z)/0:0); catalysed by Glycerol-3-phosphate acyltransferase (Gpam), glycerol-3-phosphate acyltransferase
3. LysoPA(18:1(9Z)/0:0) + Stearidonoyl-CoA => Coenzyme A + PA(18:1(9Z)/18:4(6Z,9Z,12Z,15Z)); catalysed by 1-Acyl-sn-glycerol-3-phosphate acyltransferase epsilon